One subsystem of AGORA2 Bacillus atrophaeus BACI051 E, a genome-scale metabolic model of Bacillus atrophaeus BACI051 E, version 2.01: 198 reactions and 78 genes (part 2 of 2).

97. isotetradecanoyl-glycerol-3-phosphate O-acyltransferase, EC 2.3.1.15
   Glycerol 3-phosphate + H+ + fa1coa,Iso-C14:0 CoA Isotetradecanoyl-CoA → 1-isotetradecanoyl-sn-glycerol 3-phosphate (12-methyl-tridecanoyl, iso-C14) + CoA  (cytosol)
   Genes: plsY [WP_010788825.1] or (BAC51E_RS16465 and BAC51E_RS06970)

98. isotetradecanoyl-1-acylglycerol-3-phosphate O-acyltransferase, EC 2.3.1.51
   1-isotetradecanoyl-sn-glycerol 3-phosphate (12-methyl-tridecanoyl, iso-C14) + fa1coa,Iso-C14:0 CoA Isotetradecanoyl-CoA → CoA + H+ + 1,2-diisotetradecanoyl-sn-glycerol 3-phosphate (12-methyl-tridecanoyl, iso-C14)  (cytosol)
   Genes: AAHT65_RS12060 [WP_003327800.1] or BAC51E_RS16095

99. isotetradecanoyl-phosphatidate cytidylyltransferase, EC 2.7.7.41
   CTP + H+ + 1,2-diisotetradecanoyl-sn-glycerol 3-phosphate (12-methyl-tridecanoyl, iso-C14) → CDP-1,2-diisotetradecanoylglycerol (12-methyl-tridecanoyl, iso-C14) + Diphosphate  (cytosol)
   Genes: WP_003328909.1 or BAC51E_RS06645

100. isotetradecanoyl-CDPdiacylglycerolsn-glycerol-3-phosphate 3-phosphatidyltransferase, EC 2.7.8.5
   CDP-1,2-diisotetradecanoylglycerol (12-methyl-tridecanoyl, iso-C14) + Glycerol 3-phosphate → CMP + H+ + Phosphatidylglycerophosphate (12-methyltridecanoyl, iso-C14)  (cytosol)
   Genes: pgsA [WP_003328870.1] or BAC51E_RS06465

101. isotetradecanoyl-Phosphatidylglycerophosphate phosphohydrolase, EC 3.1.3.27
   H2O + Phosphatidylglycerophosphate (12-methyltridecanoyl, iso-C14) → Phosphatidylglycerol (12-methyltridecanoyl, iso-C14) + phosphate  (cytosol)
   Genes: WP_003325703.1 or AAHT65_RS01945 [WP_003327092.1]

102. isotetradecanoyl-CDPdiacylglycerol-serine O-phosphatidyltransferase, EC 2.7.8.8
   CDP-1,2-diisotetradecanoylglycerol (12-methyl-tridecanoyl, iso-C14) + L-serine → CMP + H+ + Phosphatidylserine (12-methyl-tridecanoyl, iso-C14)  (cytosol)
   Genes: BAC51E_RS13955 or pssA [WP_003327934.1]

103. isotetradecanoyl-phosphatidylserine decarboxylase, EC 4.1.1.65
   H+ + Phosphatidylserine (12-methyl-tridecanoyl, iso-C14) → CO2 + Phosphatidylethanolamine (12-methyl-tridecanoyl, iso-C14)  (cytosol)
   Genes: BAC51E_RS13945 or WP_003327937.1

104. isopentadecanoyl-glycerol-3-phosphate O-acyltransferase, EC 2.3.1.15
   Glycerol 3-phosphate + H+ + fa3coa,Iso-C15:0 CoA Isopentadecanoyl-CoA → 1-isopentadecanoyl-sn-glycerol 3-phosphate (13-methyl-tetradecanoyl, iso-C15) + CoA  (cytosol)
   Genes: plsY [WP_010788825.1] or (BAC51E_RS06970 and BAC51E_RS16465)

105. isopentadecanoyl-1-acylglycerol-3-phosphate O-acyltransferase, EC 2.3.1.51
   1-isopentadecanoyl-sn-glycerol 3-phosphate (13-methyl-tetradecanoyl, iso-C15) + fa3coa,Iso-C15:0 CoA Isopentadecanoyl-CoA → CoA + H+ + 1,2-diisopentadecanoyl-sn-glycerol 3-phosphate (13-methyl-tetradecanoyl, iso-C15)  (cytosol)
   Genes: AAHT65_RS12060 [WP_003327800.1] or BAC51E_RS16095

106. isopentadecanoyl-phosphatidate cytidylyltransferase, EC 2.7.7.41
   CTP + H+ + 1,2-diisopentadecanoyl-sn-glycerol 3-phosphate (13-methyl-tetradecanoyl, iso-C15) → CDP-1,2-diisopentadecanoylglycerol (13-methyl-tetradecanoyl, iso-C15) + Diphosphate  (cytosol)
   Genes: WP_003328909.1 or BAC51E_RS06645

107. isopentadecanoyl-CDPdiacylglycerolsn-glycerol-3-phosphate 3-phosphatidyltransferase, EC 2.7.8.5
   CDP-1,2-diisopentadecanoylglycerol (13-methyl-tetradecanoyl, iso-C15) + Glycerol 3-phosphate → CMP + H+ + Phosphatidylglycerophosphate (13-methyltetradecanoyl, iso-C15)  (cytosol)
   Genes: pgsA [WP_003328870.1] or BAC51E_RS06465

108. isopentadecanoyl-Phosphatidylglycerophosphate phosphohydrolase, EC 3.1.3.27
   H2O + Phosphatidylglycerophosphate (13-methyltetradecanoyl, iso-C15) → Phosphatidylglycerol (13-methyltetradecanoyl, iso-C15) + phosphate  (cytosol)
   Genes: WP_003325703.1 or AAHT65_RS01945 [WP_003327092.1]

109. isopentadecanoyl-CDPdiacylglycerol-serine O-phosphatidyltransferase, EC 2.7.8.8
   CDP-1,2-diisopentadecanoylglycerol (13-methyl-tetradecanoyl, iso-C15) + L-serine → CMP + H+ + Phosphatidylserine (13-methyl-tetradecanoyl, iso-C15)  (cytosol)
   Genes: pssA [WP_003327934.1] or BAC51E_RS13955

110. isopentadecanoyl-phosphatidylserine decarboxylase, EC 4.1.1.65
   H+ + Phosphatidylserine (13-methyl-tetradecanoyl, iso-C15) → CO2 + Phosphatidylethanolamine (13-methyl-tetradecanoyl, iso-C15)  (cytosol)
   Genes: WP_003327937.1 or BAC51E_RS13945

111. isohexadecanoyl-glycerol-3-phosphate O-acyltransferase, EC 2.3.1.15
   Glycerol 3-phosphate + H+ + fa6coa,Iso-C16:0 CoA Isohexadecanoyl-CoA → 1-isohexadecanoyl-sn-glycerol 3-phosphate (14-methyl-pentadecanoyl, iso-C16) + CoA  (cytosol)
   Genes: plsY [WP_010788825.1] or (BAC51E_RS06970 and BAC51E_RS16465)

112. isohexadecanoyl-1-acylglycerol-3-phosphate O-acyltransferase, EC 2.3.1.51
   1-isohexadecanoyl-sn-glycerol 3-phosphate (14-methyl-pentadecanoyl, iso-C16) + fa6coa,Iso-C16:0 CoA Isohexadecanoyl-CoA → CoA + H+ + 1,2-diisohexadecanoyl-sn-glycerol 3-phosphate (14-methyl-pentadecanoyl, iso-C16)  (cytosol)
   Genes: AAHT65_RS12060 [WP_003327800.1] or BAC51E_RS16095

113. isohexadecanoyl-phosphatidate cytidylyltransferase, EC 2.7.7.41
   CTP + H+ + 1,2-diisohexadecanoyl-sn-glycerol 3-phosphate (14-methyl-pentadecanoyl, iso-C16) → CDP-1,2-diisohexadecanoylglycerol (14-methyl-pentadecanoyl, iso-C16) + Diphosphate  (cytosol)
   Genes: WP_003328909.1 or BAC51E_RS06645

114. isohexadecanoyl-CDPdiacylglycerolsn-glycerol-3-phosphate 3-phosphatidyltransferase, EC 2.7.8.5
   CDP-1,2-diisohexadecanoylglycerol (14-methyl-pentadecanoyl, iso-C16) + Glycerol 3-phosphate → CMP + H+ + Phosphatidylglycerophosphate (14-methylpentadecanoyl, iso-C16)  (cytosol)
   Genes: BAC51E_RS06465 or pgsA [WP_003328870.1]

115. isohexadecanoyl-Phosphatidylglycerophosphate phosphohydrolase, EC 3.1.3.27
   H2O + Phosphatidylglycerophosphate (14-methylpentadecanoyl, iso-C16) → Phosphatidylglycerol (14-methylpentadecanoyl, iso-C16) + phosphate  (cytosol)
   Genes: AAHT65_RS01945 [WP_003327092.1] or WP_003325703.1

116. isohexadecanoyl-CDPdiacylglycerol-serine O-phosphatidyltransferase, EC 2.7.8.8
   CDP-1,2-diisohexadecanoylglycerol (14-methyl-pentadecanoyl, iso-C16) + L-serine → CMP + H+ + Phosphatidylserine (14-methyl-pentadecanoyl, iso-C16)  (cytosol)
   Genes: pssA [WP_003327934.1] or BAC51E_RS13955

117. isohexadecanoyl-phosphatidylserine decarboxylase, EC 4.1.1.65
   H+ + Phosphatidylserine (14-methyl-pentadecanoyl, iso-C16) → CO2 + Phosphatidylethanolamine (14-methyl-pentadecanoyl, iso-C16)  (cytosol)
   Genes: BAC51E_RS13945 or WP_003327937.1

118. isoheptadecanoyl-glycerol-3-phosphate O-acyltransferase, EC 2.3.1.15
   Glycerol 3-phosphate + fa11coa, Iso-C17:0 CoA Isoheptadecanoyl-CoA → 1-isoheptadecanoyl-sn-glycerol 3-phosphate (15-methyl-hexadecanoyl, iso-C17) + CoA  (cytosol)
   Genes: plsY [WP_010788825.1] or (BAC51E_RS16465 and BAC51E_RS06970)

119. isoheptadecanoyl-1-acylglycerol-3-phosphate O-acyltransferase, EC 2.3.1.51
   1-isoheptadecanoyl-sn-glycerol 3-phosphate (15-methyl-hexadecanoyl, iso-C17) + fa11coa, Iso-C17:0 CoA Isoheptadecanoyl-CoA → CoA + 1,2-diisoheptadecanoyl-sn-glycerol 3-phosphate (15-methyl-hexadecanoyl, iso-C17)  (cytosol)
   Genes: AAHT65_RS12060 [WP_003327800.1] or BAC51E_RS16095

120. isoheptadecanoyl-phosphatidate cytidylyltransferase, EC 2.7.7.41
   CTP + H+ + 1,2-diisoheptadecanoyl-sn-glycerol 3-phosphate (15-methyl-hexadecanoyl, iso-C17) → CDP-1,2-diisoheptadecanoylglycerol (15-methyl-hexadecanoyl, iso-C17) + Diphosphate  (cytosol)
   Genes: BAC51E_RS06645 or WP_003328909.1

121. isoheptadecanoyl-CDPdiacylglycerolsn-glycerol-3-phosphate 3-phosphatidyltransferase, EC 2.7.8.5
   CDP-1,2-diisoheptadecanoylglycerol (15-methyl-hexadecanoyl, iso-C17) + Glycerol 3-phosphate → CMP + H+ + Phosphatidylglycerophosphate (15-methyl-hexadecanoyl, iso-C17)  (cytosol)
   Genes: BAC51E_RS06465 or pgsA [WP_003328870.1]

122. isoheptadecanoyl-Phosphatidylglycerophosphate phosphohydrolase, EC 3.1.3.27
   H2O + Phosphatidylglycerophosphate (15-methyl-hexadecanoyl, iso-C17) → Phosphatidylglycerol (15-methyl-hexadecanoyl, iso-C17) + phosphate  (cytosol)
   Genes: AAHT65_RS01945 [WP_003327092.1] or WP_003325703.1

123. isoheptadecanoyl-CDPdiacylglycerol-serine O-phosphatidyltransferase, EC 2.7.8.8
   CDP-1,2-diisoheptadecanoylglycerol (15-methyl-hexadecanoyl, iso-C17) + L-serine → CMP + H+ + Phosphatidylserine (15-methyl-hexadecanoyl, iso-C17)  (cytosol)
   Genes: BAC51E_RS13955 or pssA [WP_003327934.1]

124. isoheptadecanoyl-phosphatidylserine decarboxylase, EC 4.1.1.65
   H+ + Phosphatidylserine (15-methyl-hexadecanoyl, iso-C17) → CO2 + Phosphatidylethanolamine (15-methyl-hexadecanoyl, iso-C17)  (cytosol)
   Genes: BAC51E_RS13945 or WP_003327937.1

125. glycerol-3-phosphate cytidylyltransferase, EC 2.7.7.39
   CTP + Glycerol 3-phosphate + H+ → CDPglycerol + Diphosphate  (cytosol)
   Genes: BAC51E_RS14005 or WP_003327921.1 or WP_003326687.1 or BAC51E_RS02580

126. Glycerol-3-Phosphate Dehydrogenase (NAD), EC 1.1.1.94
   Glycerol 3-phosphate + NAD+ ⇌ Dihydroxyacetone phosphate + H+ + NADH  (cytosol)
   Genes: BAC51E_RS03080 or BAC51E_RS03080

127. Alkaline Phosphatase, EC 3.1.3.1
   Dihydroxyacetone phosphate + H2O → glycerone + phosphate  (cytosol)
   Genes: WP_003327981.1 or BAC51E_RS16180 or WP_034718108.1 or BAC51E_RS18270 or WP_003327819.1

128. Acyl-CoA:glycerone-phosphate O-acyltransferase
   Acyl coenzyme A + Dihydroxyacetone phosphate ⇌ 1-acylglycerone 3-phosphate(2-) + CoA + H+  (cytosol)
   Genes: BAC51E_RS18235 or metA [WP_003325694.1]

129. glycerol-3-phosphate dehydrogenase (NADP), EC 1.1.1.94
   Glycerol 3-phosphate + NADP+ → Dihydroxyacetone phosphate + H+ + NADPH  (cytosol)
   Genes: BAC51E_RS03080 or BAC51E_RS03080

130. glycerol-3-phosphate dehydrogenase (ubiquinone-8), EC 1.1.99.5
   Glycerol 3-phosphate + Ubiquinone-8 → Dihydroxyacetone phosphate + Ubiquinol-8  (cytosol)
   Genes: WP_004429747.1 or WP_003327831.1

131. glycerol-3-phosphate dehydrogenase (menaquinone-8), EC 1.1.99.5
   Glycerol 3-phosphate + Menaquinone 8 → Dihydroxyacetone phosphate + Menaquinol 8  (cytosol)
   Genes: BAC51E_RS16235

132. glycerol-3-phosphate dehydrogenase (demethylmenaquinone-8), EC 1.1.99.5
   2-Demethylmenaquinone 8 + Glycerol 3-phosphate → 2-Demethylmenaquinol 8 + Dihydroxyacetone phosphate  (cytosol)
   Genes: BAC51E_RS16235

133. glycerol 3 phosphate dehydrogenase FAD irreversible
   FAD + Glycerol 3-phosphate → Dihydroxyacetone phosphate + FADH2  (cytosol)
   Genes: BAC51E_RS16235 or (WP_004429747.1 or WP_003327831.1)

134. Phosphatidylserine syntase (n-C14:0), EC 2.7.8.8
   CDP-1,2-ditetradecanoylglycerol + L-serine → CMP + H+ + phosphatidylserine (ditetradecanoyl, n-C14:0)  (cytosol)
   Genes: pssA [WP_003327934.1] or BAC51E_RS13955

135. Phosphatidylserine decarboxylase (n-C14:0), EC 4.1.1.65
   H+ + phosphatidylserine (ditetradecanoyl, n-C14:0) → CO2 + phosphatidylethanolamine (ditetradecanoyl, n-C14:0)  (cytosol)
   Genes: BAC51E_RS13945 or WP_003327937.1

136. anteisopentadecanoyl-UDP-glucosyltransferase (monoglucosyl)
   1,2-Dianteisopentadecanoyl-sn-glycerol + UDPglucose ⇌ H+ + Monoglucosyl-1,2 dianteisopentadecanoylglycerol + UDP  (cytosol)
   Genes: BAC51E_RS18240 or BAC51E_RS08265

137. anteisopentadecanoyl-UDP-glucosyltransferase (diglucosyl)
   Monoglucosyl-1,2 dianteisopentadecanoylglycerol + UDPglucose ⇌ Diglucosyl-1,2 dianteisopentadecanoylglycerol + H+ + UDP  (cytosol)
   Genes: BAC51E_RS08265 or BAC51E_RS18240

138. apolipoprotein N acyl transferase, EC 2.3.1.-
   Acetyl-CoA + H2O + 2,3,4,5-Tetrahydrodipicolinate ⇌ N Acetyl L 2 amino 6 oxopimelate + CoA  (cytosol)
   Genes: 882455.3.1648.peg

139. 6-carboxyhexanoate-CoA ligase, EC 6.2.1.14
   ATP + CoA + Pimelate → AMP + Pimeloyl-CoA + Diphosphate  (cytosol)

140. CTP:D-fructose-6-phosphate 1-phosphotransferase
   CTP + D-Fructose 6-phosphate ⇌ CDP + D-Fructose 1,6-bisphosphate + H+  (cytosol)
   Genes: WP_003328098.1 or BAC51E_RS19470 or BAC51E_RS19475 or BAC51E_RS11510

141. diacylglycerol kinase (n-C12:0), EC 2.7.1.107
   1,2-Diacyl-sn-glycerol (didodecanoyl, n-C12:0) + ATP → ADP + H+ + 1,2-didodecanoyl-sn-glycerol 3-phosphate  (cytosol)
   Genes: AAHT65_RS10620 [WP_003328434.1] or BAC51E_RS12735

142. diacylglycerol kinase (n-C14:0), EC 2.7.1.107
   1,2-Diacyl-sn-glycerol (ditetradecanoyl, n-C14:0) + ATP → ADP + H+ + 1,2-ditetradecanoyl-sn-glycerol 3-phosphate  (cytosol)
   Genes: BAC51E_RS12735 or AAHT65_RS10620 [WP_003328434.1]

143. diacylglycerol kinase (n-C14:1), EC 2.7.1.107
   1,2-Diacyl-sn-glycerol (ditetradec-7-enoyl, n-C14:1) + ATP → ADP + H+ + 1,2-ditetradec-7-enoyl-sn-glycerol 3-phosphate  (cytosol)
   Genes: BAC51E_RS12735 or AAHT65_RS10620 [WP_003328434.1]

144. diacylglycerol kinase (n-C16:0), EC 2.7.1.107
   1,2-Diacyl-sn-glycerol (dihexadecanoyl, n-C16:0) + ATP → ADP + H+ + 1,2-dihexadecanoyl-sn-glycerol 3-phosphate  (cytosol)
   Genes: AAHT65_RS10620 [WP_003328434.1] or BAC51E_RS12735

145. diacylglycerol kinase (n-C16:1), EC 2.7.1.107
   1,2-Diacyl-sn-glycerol (dihexadec-9-enoyl, n-C16:1) + ATP → ADP + H+ + 1,2-dihexadec-9-enoyl-sn-glycerol 3-phosphate  (cytosol)
   Genes: AAHT65_RS10620 [WP_003328434.1] or BAC51E_RS12735

146. diacylglycerol kinase (n-C18:0), EC 2.7.1.107
   1,2-Diacyl-sn-glycerol (dioctadecanoyl, n-C18:0) + ATP → ADP + H+ + 1,2-dioctadecanoyl-sn-glycerol 3-phosphate  (cytosol)
   Genes: BAC51E_RS12735 or AAHT65_RS10620 [WP_003328434.1]

147. diacylglycerol kinase (n-C18:1), EC 2.7.1.107
   1,2-Diacyl-sn-glycerol (dioctadec-11-enoyl, n-C18:1) + ATP → ADP + H+ + 1,2-dioctadec-11-enoyl-sn-glycerol 3-phosphate  (cytosol)
   Genes: BAC51E_RS12735 or AAHT65_RS10620 [WP_003328434.1]

148. Ethanolamine-Phosphate Cytidylyltransferase, EC 2.7.7.14
   (2-Aminoethyl)phosphonate + CTP + H+ → CMP-2-aminoethylphosphonate + Diphosphate  (cytosol)
   Genes: BAC51E_RS12905

149. Glycerophosphodiester Phosphodiesterase (Glycerophosphocholine), EC 3.1.4.2, 3.1.4.46
   sn-Glycero-3-phosphocholine + H2O → Choline + Glycerol 3-phosphate + H+  (cytosol)
   Genes: (WP_003327790.1 or WP_003327908.1 or BAC51E_RS12180 or BAC51E_RS17555 or BAC51E_RS16055 or WP_003325865.1) or BAC51E_RS14050

150. Choline dehydrogenase (NADP)
   Choline + NADP+ ⇌ betaine aldehyde + H+ + NADPH  (cytosol)
   Genes: WP_003327856.1 or WP_003327930.1 or WP_003326009.1 or BAC51E_RS16955 or WP_003327219.1

151. Phosphatidylcholine:Sterol O-Acyltransferase, EC 2.3.1.43
   cholesterol + Phosphatidylcholine → lysophosphatidylcholine + cholesterol ester  (cytosol)
   Genes: BAC51E_RS05670 or WP_003324989.1 or WP_003328861.1

152. Lysolecithin 2,3-acylmutase
   2-Acyl-Sn-Glycero-3-Phosphocholine ⇌ lysophosphatidylcholine  (cytosol)
   Genes: BAC51E_RS19305 or glmM [WP_003327882.1]

153. anteisoheptadecanoyl-Diacylglycerol kinase, EC 2.7.1.107
   1,2-Dianteisoheptadecanoyl-sn-glycerol + ATP → ADP + H+ + 1,2-dianteisoheptadecanoyl-sn-glycerol 3-phosphate (14-methyl-hexadecanoyl, anteiso-C17)  (cytosol)
   Genes: AAHT65_RS10620 [WP_003328434.1] or BAC51E_RS12735

154. anteisopentadecanoyl-Diacylglycerol kinase, EC 2.7.1.107
   1,2-Dianteisopentadecanoyl-sn-glycerol + ATP → ADP + H+ + 1,2-dianteisopentadecanoyl-sn-glycerol 3-phosphate (12-methyl-tetradecanoyl, anteiso-C15)  (cytosol)
   Genes: AAHT65_RS10620 [WP_003328434.1] or BAC51E_RS12735

155. isoheptadecanoyl-Diacylglycerol kinase, EC 2.7.1.107
   1,2-Diisoheptadecanoyl-sn-glycerol + ATP → ADP + H+ + 1,2-diisoheptadecanoyl-sn-glycerol 3-phosphate (15-methyl-hexadecanoyl, iso-C17)  (cytosol)
   Genes: BAC51E_RS12735 or AAHT65_RS10620 [WP_003328434.1]

156. isohexadecanoyl-Diacylglycerol kinase, EC 2.7.1.107
   1,2-Diisohexadecanoyl-sn-glycerol + ATP → ADP + H+ + 1,2-diisohexadecanoyl-sn-glycerol 3-phosphate (14-methyl-pentadecanoyl, iso-C16)  (cytosol)
   Genes: AAHT65_RS10620 [WP_003328434.1] or BAC51E_RS12735

157. isopentadecanoyl-Diacylglycerol kinase, EC 2.7.1.107
   1,2-Diisopentadecanoyl-sn-glycerol + ATP → ADP + H+ + 1,2-diisopentadecanoyl-sn-glycerol 3-phosphate (13-methyl-tetradecanoyl, iso-C15)  (cytosol)
   Genes: AAHT65_RS10620 [WP_003328434.1] or BAC51E_RS12735

158. isotetradecanoyl-Diacylglycerol kinase, EC 2.7.1.107
   1,2-Diisotetradecanoyl-sn-glycerol + ATP → ADP + H+ + 1,2-diisotetradecanoyl-sn-glycerol 3-phosphate (12-methyl-tridecanoyl, iso-C14)  (cytosol)
   Genes: AAHT65_RS10620 [WP_003328434.1] or BAC51E_RS12735

159. Lysophospholipase L1 (2-acylglycerophosphoethanolamine, n-C12:0), EC 3.1.1.5
   1-Acyl-sn-glycero-3-phosphoethanolamine (n-C12:0) + H2O → laurate + sn-Glycero-3-phosphoethanolamine + H+  (cytosol)
   Genes: BAC51E_RS05800

160. Glycerophosphodiester phosphodiesterase (Glycerophosphoethanolamine), EC 3.1.4.46
   sn-Glycero-3-phosphoethanolamine + H2O → Ethanolamine + Glycerol 3-phosphate + H+  (cytosol)
   Genes: (WP_003325865.1 or BAC51E_RS16055 or BAC51E_RS12180 or BAC51E_RS17555 or WP_003327790.1 or WP_003327908.1) or BAC51E_RS14050

161. Lysophospholipase L1 (2-acylglycerophosphoethanolamine, n-C14:0), EC 3.1.1.5
   1-Acyl-sn-glycero-3-phosphoethanolamine (n-C14:0) + H2O → sn-Glycero-3-phosphoethanolamine + H+ + tetradecanoate (n-C14:0)  (cytosol)
   Genes: BAC51E_RS05800

162. Lysophospholipase L1 (2-acylglycerophosphoethanolamine, n-C14:1), EC 3.1.1.5
   1-Acyl-sn-glycero-3-phosphoethanolamine (n-C14:1) + H2O → sn-Glycero-3-phosphoethanolamine + H+ + tetradecenoate (n-C14:1)  (cytosol)
   Genes: BAC51E_RS05800

163. Lysophospholipase L1 (2-acylglycerophosphoethanolamine, n-C16:0), EC 3.1.1.5
   1-Acyl-sn-glycero-3-phosphoethanolamine (n-C16:0) + H2O → sn-Glycero-3-phosphoethanolamine + H+ + Hexadecanoate (n-C16:0)  (cytosol)
   Genes: BAC51E_RS05800

164. Lysophospholipase L1 (2-acylglycerophosphoethanolamine, n-C16:1), EC 3.1.1.5
   1-Acyl-sn-glycero-3-phosphoethanolamine (n-C16:1) + H2O → sn-Glycero-3-phosphoethanolamine + H+ + Hexadecenoate (n-C16:1)  (cytosol)
   Genes: BAC51E_RS05800

165. Lysophospholipase L1 (2-acylglycerophosphoethanolamine, n-C18:0), EC 3.1.1.5
   1-Acyl-sn-glycero-3-phosphoethanolamine (n-C18:0) + H2O → sn-Glycero-3-phosphoethanolamine + H+ + octadecanoate (n-C18:0)  (cytosol)
   Genes: BAC51E_RS05800

166. Lysophospholipase L1 (2-acylglycerophosphoethanolamine, n-C18:1), EC 3.1.1.5
   1-Acyl-sn-glycero-3-phosphoethanolamine (n-C18:1) + H2O → sn-Glycero-3-phosphoethanolamine + H+ + octadecenoate (n-C18:1)  (cytosol)
   Genes: BAC51E_RS05800

167. Lysophospholipase L1 (2-acylglycerophosphoglycerol, n-C12:0), EC 3.1.1.5
   1-Acyl-sn-glycero-3-phosphoglycerol (n-C12:0) + H2O → laurate + Glycerophosphoglycerol + H+  (cytosol)
   Genes: BAC51E_RS05800

168. Glycerophosphodiester phosphodiesterase (Glycerophosphoglycerol), EC 3.1.4.46
   Glycerophosphoglycerol + H2O → Glycerol 3-phosphate + Glycerol + H+  (cytosol)
   Genes: (BAC51E_RS16055 or WP_003325865.1 or WP_003327908.1 or WP_003327790.1 or BAC51E_RS17555 or BAC51E_RS12180) or BAC51E_RS14050

169. Lysophospholipase L1 (2-acylglycerophosphoglycerol, n-C14:0), EC 3.1.1.5
   1-Acyl-sn-glycero-3-phosphoglycerol (n-C14:0) + H2O → Glycerophosphoglycerol + H+ + tetradecanoate (n-C14:0)  (cytosol)
   Genes: BAC51E_RS05800

170. Lysophospholipase L1 (2-acylglycerophosphoglycerol, n-C14:1), EC 3.1.1.5
   1-Acyl-sn-glycero-3-phosphoglycerol (n-C14:1) + H2O → Glycerophosphoglycerol + H+ + tetradecenoate (n-C14:1)  (cytosol)
   Genes: BAC51E_RS05800

171. Lysophospholipase L1 (2-acylglycerophosphoglycerol, n-C16:0), EC 3.1.1.5
   1-Acyl-sn-glycero-3-phosphoglycerol (n-C16:0) + H2O → Glycerophosphoglycerol + H+ + Hexadecanoate (n-C16:0)  (cytosol)
   Genes: BAC51E_RS05800

172. Lysophospholipase L1 (2-acylglycerophosphoglycerol, n-C16:1), EC 3.1.1.5
   1-Acyl-sn-glycero-3-phosphoglycerol (n-C16:1) + H2O → Glycerophosphoglycerol + H+ + Hexadecenoate (n-C16:1)  (cytosol)
   Genes: BAC51E_RS05800

173. Lysophospholipase L1 (2-acylglycerophosphoglycerol, n-C18:0), EC 3.1.1.5
   1-Acyl-sn-glycero-3-phosphoglycerol (n-C18:0) + H2O → Glycerophosphoglycerol + H+ + octadecanoate (n-C18:0)  (cytosol)
   Genes: BAC51E_RS05800

174. Lysophospholipase L1 (2-acylglycerophosphoglycerol, n-C18:1), EC 3.1.1.5
   1-Acyl-sn-glycero-3-phosphoglycerol (n-C18:1) + H2O → Glycerophosphoglycerol + H+ + octadecenoate (n-C18:1)  (cytosol)
   Genes: BAC51E_RS05800

175. Lysophospholipase L2 (2-acylglycerophosphotidate, n-C12:0), EC 3.1.1.5
   2-dodecanoyl-sn-glycerol 3-phosphate + H2O → laurate + Glycerol 3-phosphate + 2 H+  (cytosol)
   Genes: BAC51E_RS05800

176. Lysophospholipase L2 (2-acylglycerophosphotidate, n-C14:0), EC 3.1.1.5
   2-tetradecanoyl-sn-glycerol 3-phosphate + H2O → Glycerol 3-phosphate + 2 H+ + tetradecanoate (n-C14:0)  (cytosol)
   Genes: BAC51E_RS05800

177. Lysophospholipase L2 (2-acylglycerophosphotidate, n-C14:1), EC 3.1.1.5
   2-tetradec-7-enoyl-sn-glycerol 3-phosphate + H2O → Glycerol 3-phosphate + 2 H+ + tetradecenoate (n-C14:1)  (cytosol)
   Genes: BAC51E_RS05800

178. Lysophospholipase L2 (2-acylglycerophosphotidate, n-C16:0), EC 3.1.1.5
   2-hexadecanoyl-sn-glycerol 3-phosphate + H2O → Glycerol 3-phosphate + 2 H+ + Hexadecanoate (n-C16:0)  (cytosol)
   Genes: BAC51E_RS05800

179. Lysophospholipase L2 (2-acylglycerophosphotidate, n-C16:1), EC 3.1.1.5
   2-hexadec-9-enoyl-sn-glycerol 3-phosphate + H2O → Glycerol 3-phosphate + 2 H+ + Hexadecenoate (n-C16:1)  (cytosol)
   Genes: BAC51E_RS05800

180. Lysophospholipase L2 (2-acylglycerophosphotidate, n-C18:0), EC 3.1.1.5
   2-octadecanoyl-sn-glycerol 3-phosphate + H2O → Glycerol 3-phosphate + 2 H+ + octadecanoate (n-C18:0)  (cytosol)
   Genes: BAC51E_RS05800

181. Lysophospholipase L2 (2-acylglycerophosphotidate, n-C18:1), EC 3.1.1.5
   2-octadec-11-enoyl-sn-glycerol 3-phosphate + H2O → Glycerol 3-phosphate + 2 H+ + octadecenoate (n-C18:1)  (cytosol)
   Genes: BAC51E_RS05800

182. Lysophospholipase L2 (2-acylglycerophosphoethanolamine, n-C12:0), EC 3.1.1.5
   2-Acyl-sn-glycero-3-phosphoethanolamine (n-C12:0) + H2O → laurate + sn-Glycero-3-phosphoethanolamine + H+  (cytosol)
   Genes: BAC51E_RS05800

183. Lysophospholipase L2 (2-acylglycerophosphoethanolamine, n-C14:0), EC 3.1.1.5
   2-Acyl-sn-glycero-3-phosphoethanolamine (n-C14:0) + H2O → sn-Glycero-3-phosphoethanolamine + H+ + tetradecanoate (n-C14:0)  (cytosol)
   Genes: BAC51E_RS05800

184. Lysophospholipase L2 (2-acylglycerophosphoethanolamine, n-C14:1), EC 3.1.1.5
   2-Acyl-sn-glycero-3-phosphoethanolamine (n-C14:1) + H2O → sn-Glycero-3-phosphoethanolamine + H+ + tetradecenoate (n-C14:1)  (cytosol)
   Genes: BAC51E_RS05800

185. Lysophospholipase L2 (2-acylglycerophosphoethanolamine, n-C16:0), EC 3.1.1.5
   2-Acyl-sn-glycero-3-phosphoethanolamine (n-C16:0) + H2O → sn-Glycero-3-phosphoethanolamine + H+ + Hexadecanoate (n-C16:0)  (cytosol)
   Genes: BAC51E_RS05800

186. Lysophospholipase L2 (2-acylglycerophosphoethanolamine, n-C16:1), EC 3.1.1.5
   2-Acyl-sn-glycero-3-phosphoethanolamine (n-C16:1) + H2O → sn-Glycero-3-phosphoethanolamine + H+ + Hexadecenoate (n-C16:1)  (cytosol)
   Genes: BAC51E_RS05800

187. Lysophospholipase L2 (2-acylglycerophosphoethanolamine, n-C18:0), EC 3.1.1.5
   2-Acyl-sn-glycero-3-phosphoethanolamine (n-C18:0) + H2O → sn-Glycero-3-phosphoethanolamine + H+ + octadecanoate (n-C18:0)  (cytosol)
   Genes: BAC51E_RS05800

188. Lysophospholipase L2 (2-acylglycerophosphoethanolamine, n-C18:1), EC 3.1.1.5
   2-Acyl-sn-glycero-3-phosphoethanolamine (n-C18:1) + H2O → sn-Glycero-3-phosphoethanolamine + H+ + octadecenoate (n-C18:1)  (cytosol)
   Genes: BAC51E_RS05800

189. Lysophospholipase L2 (2-acylglycerophosphoglycerol, n-C12:0), EC 3.1.1.5
   2-Acyl-sn-glycero-3-phosphoglycerol (n-C12:0) + H2O → laurate + Glycerophosphoglycerol + H+  (cytosol)
   Genes: BAC51E_RS05800

190. Lysophospholipase L2 (2-acylglycerophosphoglycerol, n-C14:0), EC 3.1.1.5
   2-Acyl-sn-glycero-3-phosphoglycerol (n-C14:0) + H2O → Glycerophosphoglycerol + H+ + tetradecanoate (n-C14:0)  (cytosol)
   Genes: BAC51E_RS05800

191. Lysophospholipase L2 (2-acylglycerophosphoglycerol, n-C14:1), EC 3.1.1.5
   2-Acyl-sn-glycero-3-phosphoglycerol (n-C14:1) + H2O → Glycerophosphoglycerol + H+ + tetradecenoate (n-C14:1)  (cytosol)
   Genes: BAC51E_RS05800

192. Lysophospholipase L2 (2-acylglycerophosphoglycerol, n-C16:0), EC 3.1.1.5
   2-Acyl-sn-glycero-3-phosphoglycerol (n-C16:0) + H2O → Glycerophosphoglycerol + H+ + Hexadecanoate (n-C16:0)  (cytosol)
   Genes: BAC51E_RS05800

193. Lysophospholipase L2 (2-acylglycerophosphoglycerol, n-C16:1), EC 3.1.1.5
   2-Acyl-sn-glycero-3-phosphoglycerol (n-C16:1) + H2O → Glycerophosphoglycerol + H+ + Hexadecenoate (n-C16:1)  (cytosol)
   Genes: BAC51E_RS05800

194. Lysophospholipase L2 (2-acylglycerophosphoglycerol, n-C18:0), EC 3.1.1.5
   2-Acyl-sn-glycero-3-phosphoglycerol (n-C18:0) + H2O → Glycerophosphoglycerol + H+ + octadecanoate (n-C18:0)  (cytosol)
   Genes: BAC51E_RS05800

195. Lysophospholipase L2 (2-acylglycerophosphoglycerol, n-C18:1), EC 3.1.1.5
   2-Acyl-sn-glycero-3-phosphoglycerol (n-C18:1) + H2O → Glycerophosphoglycerol + H+ + octadecenoate (n-C18:1)  (cytosol)
   Genes: BAC51E_RS05800

196. CTP:N-methylethanolamine-phosphate cytidylyltransferase
   N-methylethanolaminium phosphate(1-) + CTP + H+ ⇌ CDP-N-methylethanolamine + Diphosphate  (cytosol)
   Genes: WP_003328313.1 or BAC51E_RS09375

197. Phosphoethanolamine Cytidyltransferase, EC 2.7.7.14
   CTP + O-phosphonatoethanaminium(1-) + H+ → CDP-ethanolamine(1-) + Diphosphate  (cytosol)
   Genes: BAC51E_RS12905

198. Alkyl Acylglycerol Phosphoethanolamine Transferase
   1-alkyl 2-acylglycerol + CDP-ethanolamine(1-) + H+ → 1-alkyl 2-acylglycerol 3-phosphoethanolamine + CMP + H2O  (cytosol)
   Genes: WP_003329057.1 or BAC51E_RS07320

Subsystem: Glycerophospholipid metabolism